Gut microbiome atlas model msp_0278: Valine, leucine and isoleucine biosynthesis
Organism: Erysipelotrichaceae bacterium 3 1 53 (metagenomic species pangenome msp_0278)
12 reactions.
The model file names no subsystems; reactions are grouped by the subsystem or pathway that their identifiers have in BiGG, VMH, KEGG or MetaCyc, so a group may be only a fragment of its pathway.

- NADH + CO2 + 2-Oxobutyrate <-> NAD + D-erythro-3-Methylmalate in the cytosol. rxn00735 (EC 1.1.1.85), no gene assigned.
- H2O + Citraconate <-> D-erythro-3-Methylmalate in the cytosol. rxn02751, no gene assigned.
- H2O + Acetyl-CoA + 3-Methyl-2-oxobutanoate -> CoA + H+ + 2-Isopropylmalate in the cytosol. 3-Carboxy-3-hydroxy-4-methylpentanoate 3-methyl-2-oxobutanoate-lyase (EC 2.3.3.13, 4.1.3.12), no gene assigned.
- 2-Isopropylmalate <-> H2O + 2-Isopropylmaleate in the cytosol. 2-Isopropylmalate hydro-lyase (EC 4.2.1.33), no gene assigned.
- 3-Isopropylmalate <-> H2O + 2-Isopropylmaleate in the cytosol. 3-Isopropylmalate hydro-lyase (EC 4.2.1.33), no gene assigned.
- D-Citramalate <-> H2O + Citraconate in the cytosol. (R)-2-Methylmalate hydro-lyase (EC 4.2.1.35), no gene assigned.
- NAD + 3-Isopropylmalate <-> NADH + H+ + 2-isopropyl-3-oxosuccinate in the cytosol. 3-Isopropylmalate:NAD+ oxidoreductase (EC 1.1.1.85), no gene assigned.
- NADPH + H+ + 2-Oxo-3-hydroxyisovalerate -> NADP + 2,3-Dihydroxy-isovalerate in the cytosol. (R)-2,3-Dihydroxy-3-methylbutanoate:NADP+ oxidoreductase (EC 1.1.1.86), no gene assigned.
- Pyruvate + H+ + 2-Oxobutyrate -> CO2 + 2-Aceto-2-hydroxybutanoate in the cytosol. 2-aceto-2-hydroxybutanoate synthase (EC 4.1.3.18), no gene assigned.
- 2-Aceto-2-hydroxybutanoate <-> (R)-3-Hydroxy-3-methyl-2-oxopentanoate in the cytosol. (S)-2-Aceto-2-hydroxybutanoate:NADP+ oxidoreductase (isomerizing) (EC 1.1.1.86, 5.4.99.3), no gene assigned.
- NADPH + H+ + (R)-3-Hydroxy-3-methyl-2-oxopentanoate -> NADP + 2,3-Dihydroxy-3-methylvalerate in the cytosol. (R)-2,3-Dihydroxy-3-methylpentanoate:NADP+ oxidoreductase (EC 1.1.1.86), no gene assigned.
- 2,3-Dihydroxy-3-methylvalerate -> H2O + 3MOP in the cytosol. (R)-2,3-Dihydroxy-3-methylpentanoate hydro-lyase (EC 4.2.1.9), no gene assigned.